Transport [c, erm] in Saccharomyces cerevisiae S288C
Subsystem of Model Exported from COBRA Toolbox (hongzhonglu/yeast_GEM_multi_omics_analysis), a genome-scale metabolic model of Saccharomyces cerevisiae S288C. It holds 72 reactions and 3 genes.

reaction | equation | compartment | EC | gene rule | PMID
r_3508: laurate transport, cytoplasm-ER membrane | laurate (s_1065) ⇌ laurate (s_2832) | cytoplasm | - | - | -
r_3509: myristate transport, cytoplasm-ER membrane | myristate (s_1161) ⇌ myristate (s_2835) | cytoplasm | - | - | -
r_3510: palmitate transport, cytoplasm-ER membrane | palmitate (s_1286) ⇌ palmitate (s_2836) | cytoplasm | - | - | -
r_3511: palmitoleate transport, cytoplasm-ER membrane | palmitoleate (s_1293) ⇌ palmitoleate (s_2837) | cytoplasm | - | - | -
r_3512: stearate transport, cytoplasm-ER membrane | stearate (s_1449) ⇌ stearate (s_2838) | cytoplasm | - | - | -
r_3513: oleate transport, cytoplasm-ER membrane | oleate (s_1260) ⇌ oleate (s_2839) | cytoplasm | - | - | -
r_3514: malonyl-CoA transport, cytoplasm-ER membrane | malonyl-CoA (s_1101) ⇌ malonyl-CoA (s_2782) | cytoplasm | - | - | -
r_3515: lauroyl-CoA transport, cytoplasm-ER membrane | lauroyl-CoA (s_1073) ⇌ lauroyl-CoA (s_2781) | cytoplasm | - | - | -
r_3516: myristoyl-CoA transport, cytoplasm-ER membrane | myristoyl-CoA (s_1176) ⇌ myristoyl-CoA (s_2787) | cytoplasm | - | - | -
r_3517: palmitoyl-CoA transport, cytoplasm-ER membrane | palmitoyl-CoA (s_1302) ⇌ palmitoyl-CoA (s_2789) | cytoplasm | - | - | -
r_3518: palmitoleoyl-CoA transport, cytoplasm-ER membrane | palmitoleoyl-CoA(4-) (s_2877) ⇌ palmitoleoyl-CoA(4-) (s_2819) | cytoplasm | - | - | -
r_3519: stearoyl-CoA transport, cytoplasm-ER membrane | stearoyl-CoA (s_1454) ⇌ stearoyl-CoA (s_2791) | cytoplasm | - | - | -
r_3520: oleoyl-CoA transport, cytoplasm-ER membrane | oleoyl-CoA (s_1262) ⇌ oleoyl-CoA (s_2821) | cytoplasm | - | - | -
r_3521: icosanoyl-CoA transport, cytoplasm-ER membrane | icosanoyl-CoA (s_2878) ⇌ icosanoyl-CoA (s_2793) | cytoplasm | - | - | -
r_3522: docosanoyl-CoA transport, cytoplasm-ER membrane | docosanoyl-CoA (s_2880) ⇌ docosanoyl-CoA (s_2795) | cytoplasm | - | - | -
r_3523: tetracosanoyl-CoA transport, cytoplasm-ER membrane | tetracosanoyl-CoA (s_1479) ⇌ tetracosanoyl-CoA (s_2797) | cytoplasm | - | - | -
r_3524: hexacosanoyl-CoA transport, cytoplasm-ER membrane | hexacosanoyl-CoA (s_0816) ⇌ hexacosanoyl-CoA (s_2816) | cytoplasm | - | - | -
r_3525: H+ transport, cytoplasm-ER membrane | H+ (s_0794) ⇌ H+ (s_2783) | cytoplasm | - | - | -
r_3526: H2O transport, cytoplasm-ER membrane | H2O (s_0803) ⇌ H2O (s_2808) | cytoplasm | - | AQY2 [YLL052C] or AQY1 [YPR192W] | -
r_3527: CO2 transport, cytoplasm-ER membrane | carbon dioxide (s_0456) ⇌ carbon dioxide (s_2784) | cytoplasm | - | - | -
r_3528: coenzyme A transport, cytoplasm-ER membrane | coenzyme A (s_0529) ⇌ coenzyme A (s_2785) | cytoplasm | - | - | -
r_3529: NADPH transport, cytoplasm-ER membrane | NADPH (s_1212) ⇌ NADPH (s_2799) | cytoplasm | - | - | -
r_3530: NADP(+) transport, cytoplasm-ER membrane | NADP(+) (s_1207) ⇌ NADP(+) (s_2800) | cytoplasm | - | - | -
r_3531: O2 transport, cytoplasm-ER membrane | oxygen (s_1275) ⇌ oxygen (s_2817) | cytoplasm | - | - | -
r_3532: NADH transport, cytoplasm-ER membrane | NADH (s_1203) ⇌ NADH (s_2818) | cytoplasm | - | - | -
r_3533: NAD transport, cytoplasm-ER membrane | NAD (s_1198) ⇌ NAD (s_2820) | cytoplasm | - | - | -
r_3534: glycerol 3-phosphate transport, cytoplasm-ER membrane | glycerol 3-phosphate (s_0767) ⇌ glycerol 3-phosphate (s_2934) | cytoplasm | - | - | -
r_3535: dihydroxyacetone phosphate transport, cytoplasm-ER membrane | dihydroxyacetone phosphate (s_0629) ⇌ dihydroxyacetone phosphate (s_2939) | cytoplasm | - | - | -
r_3536: diphosphate transport, cytoplasm-ER membrane | diphosphate (s_0633) ⇌ diphosphate (s_2834) | cytoplasm | - | - | -
r_3537: phosphate transport, cytoplasm-ER membrane | phosphate (s_1322) ⇌ phosphate (s_2966) | cytoplasm | - | - | -
r_3538: CTP transport, cytoplasm-ER membrane | CTP (s_0539) ⇌ CTP (s_3083) | cytoplasm | - | - | -
r_3539: CDP transport, cytoplasm-ER membrane | CDP (s_0467) ⇌ CDP (s_3215) | cytoplasm | - | - | -
r_3540: CMP transport, cytoplasm-ER membrane | CMP (s_0526) ⇌ CMP (s_3108) | cytoplasm | - | - | -
r_3541: CDP-ethanolamine transport, cytoplasm-ER membrane | CDP-ethanolamine (s_0474) ⇌ CDP-ethanolamine (s_3216) | cytoplasm | - | - | -
r_3542: CDP-choline transport, cytoplasm-ER membrane | CDP-choline (s_0469) ⇌ CDP-choline (s_3217) | cytoplasm | - | - | -
r_3543: ATP transport, cytoplasm-ER membrane | ATP (s_0434) ⇌ ATP (s_2831) | cytoplasm | - | - | -
r_3544: AMP transport, cytoplasm-ER membrane | AMP (s_0423) ⇌ AMP (s_2833) | cytoplasm | - | - | -
r_3545: L-serine transport, cytoplasm-ER membrane | L-serine (s_1039) ⇌ L-serine (s_3107) | cytoplasm | - | GAP1 [YKR039W] | -
r_3546: myo-inositol transport, cytoplasm-ER membrane | myo-inositol (s_1153) ⇌ myo-inositol (s_3117) | cytoplasm | - | - | -
r_3547: S-adenosyl-L-methionine transport, cytoplasm-ER membrane | S-adenosyl-L-methionine (s_1416) ⇌ S-adenosyl-L-methionine (s_3182) | cytoplasm | - | - | -
r_3548: S-adenosyl-L-homocysteine transport, cytoplasm-ER membrane | S-adenosyl-L-homocysteine (s_1413) ⇌ S-adenosyl-L-homocysteine (s_3183) | cytoplasm | - | - | -
r_3549: episterol transport, cytoplasm-ER membrane | episterol (s_0657) ⇌ episterol (s_3432) | cytoplasm | - | - | -
r_3550: fecosterol transport, cytoplasm-ER membrane | fecosterol (s_0700) ⇌ fecosterol (s_3435) | cytoplasm | - | - | -
r_3551: lanosterol transport, cytoplasm-ER membrane | lanosterol (s_1059) ⇌ lanosterol (s_3438) | cytoplasm | - | - | -
r_3552: ergosterol transport, cytoplasm-ER membrane | ergosterol (s_0666) ⇌ ergosterol (s_3441) | cytoplasm | - | - | -
r_3553: zymosterol transport, cytoplasm-ER membrane | zymosterol (s_1569) ⇌ zymosterol (s_3444) | cytoplasm | - | - | -
r_3554: diglyceride (1-16:0, 2-16:1) transport, cytoplasm-ER membrane | diglyceride (1-16:0, 2-16:1) (s_3497) ⇌ diglyceride (1-16:0, 2-16:1) (s_2967) | cytoplasm | - | - | -
r_3555: diglyceride (1-16:1, 2-16:1) transport, cytoplasm-ER membrane | diglyceride (1-16:1, 2-16:1) (s_3500) ⇌ diglyceride (1-16:1, 2-16:1) (s_2969) | cytoplasm | - | - | -
r_3556: diglyceride (1-18:0, 2-16:1) transport, cytoplasm-ER membrane | diglyceride (1-18:0, 2-16:1) (s_3502) ⇌ diglyceride (1-18:0, 2-16:1) (s_2971) | cytoplasm | - | - | -
r_3557: diglyceride (1-18:1, 2-16:1) transport, cytoplasm-ER membrane | diglyceride (1-18:1, 2-16:1) (s_3504) ⇌ diglyceride (1-18:1, 2-16:1) (s_2973) | cytoplasm | - | - | -
r_3558: diglyceride (1-16:0, 2-18:1) transport, cytoplasm-ER membrane | diglyceride (1-16:0, 2-18:1) (s_3506) ⇌ diglyceride (1-16:0, 2-18:1) (s_2968) | cytoplasm | - | - | -
r_3559: diglyceride (1-16:1, 2-18:1) transport, cytoplasm-ER membrane | diglyceride (1-16:1, 2-18:1) (s_3508) ⇌ diglyceride (1-16:1, 2-18:1) (s_2970) | cytoplasm | - | - | -
r_3560: diglyceride (1-18:0, 2-18:1) transport, cytoplasm-ER membrane | diglyceride (1-18:0, 2-18:1) (s_3510) ⇌ diglyceride (1-18:0, 2-18:1) (s_2972) | cytoplasm | - | - | -
r_3561: diglyceride (1-18:1, 2-18:1) transport, cytoplasm-ER membrane | diglyceride (1-18:1, 2-18:1) (s_3512) ⇌ diglyceride (1-18:1, 2-18:1) (s_2974) | cytoplasm | - | - | -
r_3562: 1-phosphatidyl-1D-myo-inositol (1-16:0, 2-16:1) transport, cytoplasm-ER membrane | 1-phosphatidyl-1D-myo-inositol (1-16:0, 2-16:1) (s_3545) ⇌ 1-phosphatidyl-1D-myo-inositol (1-16:0, 2-16:1) (s_3118) | cytoplasm | - | - | -
r_3563: 1-phosphatidyl-1D-myo-inositol (1-16:1, 2-16:1) transport, cytoplasm-ER membrane | 1-phosphatidyl-1D-myo-inositol (1-16:1, 2-16:1) (s_3547) ⇌ 1-phosphatidyl-1D-myo-inositol (1-16:1, 2-16:1) (s_3119) | cytoplasm | - | - | -
r_3564: 1-phosphatidyl-1D-myo-inositol (1-18:0, 2-16:1) transport, cytoplasm-ER membrane | 1-phosphatidyl-1D-myo-inositol (1-18:0, 2-16:1) (s_3549) ⇌ 1-phosphatidyl-1D-myo-inositol (1-18:0, 2-16:1) (s_3120) | cytoplasm | - | - | -
r_3565: 1-phosphatidyl-1D-myo-inositol (1-18:1, 2-16:1) transport, cytoplasm-ER membrane | 1-phosphatidyl-1D-myo-inositol (1-18:1, 2-16:1) (s_3551) ⇌ 1-phosphatidyl-1D-myo-inositol (1-18:1, 2-16:1) (s_3121) | cytoplasm | - | - | -
r_3566: 1-phosphatidyl-1D-myo-inositol (1-16:0, 2-18:1) transport, cytoplasm-ER membrane | 1-phosphatidyl-1D-myo-inositol (1-16:0, 2-18:1) (s_3553) ⇌ 1-phosphatidyl-1D-myo-inositol (1-16:0, 2-18:1) (s_3122) | cytoplasm | - | - | -
r_3567: 1-phosphatidyl-1D-myo-inositol (1-16:1, 2-18:1) transport, cytoplasm-ER membrane | 1-phosphatidyl-1D-myo-inositol (1-16:1, 2-18:1) (s_3555) ⇌ 1-phosphatidyl-1D-myo-inositol (1-16:1, 2-18:1) (s_3123) | cytoplasm | - | - | -
r_3568: 1-phosphatidyl-1D-myo-inositol (1-18:0, 2-18:1) transport, cytoplasm-ER membrane | 1-phosphatidyl-1D-myo-inositol (1-18:0, 2-18:1) (s_3557) ⇌ 1-phosphatidyl-1D-myo-inositol (1-18:0, 2-18:1) (s_3124) | cytoplasm | - | - | -
r_3569: 1-phosphatidyl-1D-myo-inositol (1-18:1, 2-18:1) transport, cytoplasm-ER membrane | 1-phosphatidyl-1D-myo-inositol (1-18:1, 2-18:1) (s_3559) ⇌ 1-phosphatidyl-1D-myo-inositol (1-18:1, 2-18:1) (s_3125) | cytoplasm | - | - | -
r_3570: sn-glycero-3-phosphocholine transport, ER membrane-cytoplasm | sn-glycero-3-phosphocholine (s_3447) ⇌ sn-glycero-3-phosphocholine (s_1433) | cytoplasm | - | - | -
r_3973: ergosterol ester transport, ER membrane-cytoplasm | ergosterol ester backbone (s_3709) ⇌ ergosterol ester backbone (s_0672) | cytoplasm | - | - | -
r_3987: phosphatidyl-L-serine transport, ER membrane-cytoplasm | phosphatidyl-L-serine backbone (s_3710) ⇌ phosphatidyl-L-serine backbone (s_1337) | cytoplasm | - | - | -
r_3996: phosphatidylcholine transport, ER membrane-cytoplasm | phosphatidylcholine backbone (s_3711) ⇌ phosphatidylcholine backbone (s_1346) | cytoplasm | - | - | -
r_4005: phosphatidylethanolamine transport, ER membrane-cytoplasm | phosphatidylethanolamine backbone (s_3712) ⇌ phosphatidylethanolamine backbone (s_1351) | cytoplasm | - | - | -
r_4038: triglyceride transport, ER membrane-cytoplasm | triglyceride backbone (s_3713) ⇌ triglyceride backbone (s_1524) | cytoplasm | - | - | -
r_4057: phosphatidate transport | phosphatidate backbone (s_3730) → phosphatidate backbone (s_3731) | cytoplasm | - | - | -
r_4058: diglyceride transport | diglyceride backbone (s_3732) → diglyceride backbone (s_3733) | cytoplasm | - | - | -
r_4059: sn-2-acyl-1-lysophosphatidylinositol transport | sn-2-acyl-1-lysophosphatidylinositol backbone (s_3734) → sn-2-acyl-1-lysophosphatidylinositol backbone (s_3735) | cytoplasm | - | - | -
r_4624: ATP transport | ATP (s_0434) + ADP (s_3987) ⇌ ADP (s_0394) + ATP (s_2831) | cytoplasm | - | - | -